Organism: Escherichia coli
Category: Metabolite Pathway / Metabolic

Description
Phospholipids are membrane components in E. coli. The major phospholipids of E. coli are phosphatidylethanolamine, phosphatidylglycerol, and cardiolipin. All phospholipids contain sn-glycerol-3-phosphate esterified with fatty acids at the sn-1 and sn-2 positions. The reaction starts from a glycerone phosphate (dihydroxyacetone phosphate) produced in glycolysis. The glycerone phosphate is transformed into an sn-glycerol 3-phosphate (glycerol 3 phosphate) by NADPH-driven glycerol-3-phosphate dehydrogenase. sn-Glycerol 3-phosphate is transformed to a 1-acyl-sn-glycerol 3-phosphate (lysophosphatidic acid). This can be achieved by an sn-glycerol-3-phosphate acyltransferase that interacts either with a long-chain acyl-CoA or with an acyl-[acp]. The 1-acyl-sn-glycerol 3-phosphate is transformed into a 1,2-diacyl-sn-glycerol 3-phosphate (phosphatidic acid) through a 1-acylglycerol-3-phosphate O-acyltransferase. This compound is then converted into a CPD-diacylglycerol through a CTP phosphatidate cytididyltransferase. CPD-diacylglycerol can be transformed either into an L-1-phosphatidylserine or an L-1-phosphatidylglycerol-phosphate through a phosphatidylserine synthase or a phosphatidylglycerophosphate synthase, respectively. The L-1-phosphatidylserine transforms into L-1-phosphatidylethanolamine through a phosphatidylserine decarboxylase. On the other hand, L-1-phosphatidylglycerol-phosphate gets transformed into an L-1-phosphatidyl-glycerol through a phosphatidylglycerophosphatase. These 2 products combine to produce a cardiolipin and an ethanolamine. The L-1 phosphatidyl-glycerol can also interact with cardiolipin synthase resulting in a glycerol and a cardiolipin.

Proteins
1-acyl-sn-glycerol-3-phosphate acyltransferase (plsC, P26647); Glycerol-3-phosphate dehydrogenase [NAD(P)+] (gpsA, P0A6S7); Phosphatidylglycerophosphatase A (pgpA, P18200); CDP-diacylglycerol--serine O-phosphatidyltransferase (pssA, P23830); Acyl carrier protein (acpP, P0A6A8); Glycerol-3-phosphate acyltransferase (plsB, P0A7A7); CDP-diacylglycerol--glycerol-3-phosphate 3-phosphatidyltransferase (pgsA, P0ABF8); cardiolipin synthase c (clsC, P75919); Phosphatidate cytidylyltransferase (cdsA, P0ABG1); Phosphatidylserine decarboxylase proenzyme (psd, P0A8K1); Phosphatidylglycerophosphatase B (pgpB, P0A924)

Metabolites
CDP-DG(19:1(9Z)/18:1(9Z)); CL(18:1(9Z)/14:0/14:0/18:1(9Z)); Carbon dioxide; Coenzyme A; Cytidine monophosphate; Cytidine triphosphate; DG(19:1(9Z)/18:1(9Z)/0:0); Dihydroxyacetone phosphate; Ethanolamine; Glycerol 3-phosphate; Hydrogen Ion; L-Serine; LPA(18:1(9Z)/0:0); NADP; NADPH; Octadecenoyl-CoA (N-C18:1CoA); PE(14:0/14:0); PG(18:1(9Z)/18:1(9Z)); PGP(18:1(9Z)/18:1(9Z)); PS(14:0/14:0); PS(19:iso/18:1(9Z)); Phosphate; Pyrophosphate; Stearoyl-CoA; Water

Steps
1. Dihydroxyacetone phosphate + Hydrogen Ion + NADPH => NADP + Glycerol 3-phosphate; enzyme: glycerol-3-phosphate dehydrogenase (aerobic) (gpsA); EC 1.1.1.94
2. Acyl carrier protein (acpP) + Glycerol 3-phosphate => Acyl carrier protein (acpP) + LPA(18:1(9Z)/0:0); enzyme: Glycerol-3-phosphate acyltransferase (plsB)
3. LPA(18:1(9Z)/0:0) + Stearoyl-CoA => Coenzyme A + DG(19:1(9Z)/18:1(9Z)/0:0); enzyme: 1-acyl-sn-glycerol-3-phosphate acyltransferase (plsC)
4. Cytidine triphosphate + Hydrogen Ion + DG(19:1(9Z)/18:1(9Z)/0:0) => CDP-DG(19:1(9Z)/18:1(9Z)) + Pyrophosphate; enzyme: Phosphatidate cytidylyltransferase (cdsA)
5. CDP-DG(19:1(9Z)/18:1(9Z)) + Glycerol 3-phosphate => Cytidine monophosphate + Hydrogen Ion + PGP(18:1(9Z)/18:1(9Z)); enzyme: CDP-diacylglycerol--glycerol-3-phosphate 3-phosphatidyltransferase (pgsA)
6. Water + PGP(18:1(9Z)/18:1(9Z)) => PG(18:1(9Z)/18:1(9Z)) + Phosphate; enzyme: phosphatidylglycerophosphatase (pgpB, pgpA)
7. CDP-DG(19:1(9Z)/18:1(9Z)) + L-Serine => Cytidine monophosphate + Hydrogen Ion + PS(19:iso/18:1(9Z)); enzyme: CDP-diacylglycerol--serine O-phosphatidyltransferase (pssA)
8. Acyl carrier protein (acpP) + LPA(18:1(9Z)/0:0) => Acyl carrier protein (acpP) + DG(19:1(9Z)/18:1(9Z)/0:0); enzyme: 1-acyl-sn-glycerol-3-phosphate acyltransferase (plsC)
9. Octadecenoyl-CoA (N-C18:1CoA) + Glycerol 3-phosphate => Coenzyme A + LPA(18:1(9Z)/0:0); enzyme: Glycerol-3-phosphate acyltransferase (plsB)
10. PS(14:0/14:0) + Hydrogen Ion => Carbon dioxide + PE(14:0/14:0); enzyme: Phosphatidylserine decarboxylase proenzyme (psd); EC 4.1.1.65
11. PG(18:1(9Z)/18:1(9Z)) + PE(14:0/14:0) => Ethanolamine + CL(18:1(9Z)/14:0/14:0/18:1(9Z)); enzyme: cardiolipin synthase c (clsC)

Linked pathways
glycolysis and pyruvate dehydrogenase (SMP00807)

References
PMID 26443744, PMID 8041620, PMID 9278503, PMID 16738553, PMID 10074094, PMID 6251087, PMID 6997313, PMID 1557036, PMID 2995358, PMID 2002065, PMID 9205837, PMID 3042771, PMID 7610040, PMID 3003065, PMID 8195097, PMID 9097040, PMID 2846511, PMID 8940025

Pathway: Phospholipid Biosynthesis CL(18:1(9Z)/14:0/14:0/18:1(9Z)) (SMP0001509, PW001494)